Sphingolipid metabolism in [Clostridium] asparagiforme == lavalense (metagenomic species pangenome msp_0360)
Subsystem of Gut microbiome atlas model msp_0360, a genome-scale metabolic model of [Clostridium] asparagiforme == lavalense (metagenomic species pangenome msp_0360). It holds 3 reactions.
The model file names no subsystems; reactions are grouped by the subsystem or pathway that their identifiers have in BiGG, VMH, KEGG or MetaCyc, so a group may be only a fragment of its pathway.

1. beta-D-Galactosyl-1,4-beta-D-glucosylceramide galactohydrolase (rxn02409), EC 3.2.1.23
   H2O + LacCer => beta D-Galactose + Glucocerebroside  (cytosol)

2. beta-D-Galactosyl-1,4-beta-D-glucosylceramide galactohydrolase (rxn11567), EC 3.2.1.23
   H2O + LacCer => Galactose + Glucocerebroside  (cytosol)

3. Digalactosylceramide galactohydrolase (rxn11587), EC 3.2.1.22
   H2O + Digalactosylceramide => Galactose + Cerebroside  (cytosol)